Path2Models BMID000000140776: Toluene degradation
Organism: Lactobacillus acidophilus (strain 30SC)
1 reaction and 2 genes.
The model assigns no subsystems; reactions are grouped by the KEGG pathway of their KEGG reaction, so a group may be only a fragment of its pathway. Arrows are two-way because the pipeline did not curate directions.

1. Aromatic alcohol:NAD+ oxidoreductase, EC 1.1.1.1, 1.1.1.245, 1.1.1.90
   H(+) + NADH(2-) + benzaldehyde ⇌ benzyl alcohol + NAD(+)  (intracellular)
   Genes: LAC30SC_04355 or MetaCyc_GHOY_902_MONOMER
   KEGG R01487, R01763

Genes: LAC30SC_04355, MetaCyc_GHOY_902_MONOMER